Path2Models BMID000000141003: D-Alanine metabolism
Organism: Treponema denticola (strain ATCC 35405 / CIP 103919 / DSM 14222)
2 reactions and 4 genes.
The model assigns no subsystems; reactions are grouped by the KEGG pathway of their KEGG reaction, so a group may be only a fragment of its pathway. Arrows are two-way because the pipeline did not curate directions.

1. D-alanine:D-alanine ligase (ADP-forming) (MNXR614_i), EC 6.3.2.4
   H(+) + D-alanyl-D-alanine + ADP + phosphate <=> 2 D-alanine zwitterion + ATP  (intracellular)
   Genes: TDE_RS11265 or MetaCyc_GJ7G_2427_MONOMER

2. alanine racemase (MNXR626_i), EC 5.1.1.1
   D-alanine zwitterion <=> L-alanine zwitterion  (intracellular)
   Genes: alr or MetaCyc_GJ7G_1110_MONOMER

Genes: TDE_RS11265, MetaCyc_GJ7G_2427_MONOMER, alr, MetaCyc_GJ7G_1110_MONOMER